A KEGG organism pathway
Organism: Helicobacter pylori oki154 (Prokaryotes > Bacteria > Campylobacterota > Helicobacter)
Projected from a reference pathway through KEGG orthologs, so not all of it need apply to this organism.

## Reaction sequence 1
1. GDP-mannose => GDP-4-dehydro-6-deoxy-D-mannose. GDP-mannose <=> GDP-4-dehydro-6-deoxy-D-mannose + H2O (R00888, EC 4.2.1.47). Catalysed by GDPmannose 4,6-dehydratase: HPOKI154_07820.
2. GDP-4-dehydro-6-deoxy-D-mannose => GDP-L-fucose. GDP-L-fucose + NADP+ <=> GDP-4-dehydro-6-deoxy-D-mannose + NADPH + H+ (R05692, EC 1.1.1.271). Catalysed by GDP-L-fucose synthase: HPOKI154_07815.

## Reaction sequence 2 (genes listed for only part of it)
1. D-Mannose => D-Mannose 6-phosphate. Reaction R01326. No gene is listed for this step.
2. D-Mannose 6-phosphate <=> D-Mannose 1-phosphate (R01818, EC 5.4.2.8). Catalysed by phosphomannomutase / phosphoglucomutase: HPOKI154_06445.
3. D-Mannose 1-phosphate => GDP-mannose. GTP + D-Mannose 1-phosphate <=> Diphosphate + GDP-mannose (R00885, EC 2.7.7.13). Catalysed by mannose-1-phosphate guanylyltransferase: HPOKI154_07825.

## Further reactions
  D-Fructose 1,6-bisphosphate => D-Fructose 6-phosphate. D-Fructose 1,6-bisphosphate + H2O <=> D-Fructose 6-phosphate + Orthophosphate (R00762, EC 3.1.3.11). Catalysed by fructose-1,6-bisphosphatase I: HPOKI154_07770.
  D-Fructose 1,6-bisphosphate <=> D-Glyceraldehyde 3-phosphate. D-Fructose 1,6-bisphosphate <=> Glycerone phosphate + D-Glyceraldehyde 3-phosphate (R01068, EC 4.1.2.13). Catalysed by fructose-bisphosphate aldolase, class II: HPOKI154_00960.
  D-Glyceraldehyde 3-phosphate <=> Glycerone phosphate (R01015, EC 5.3.1.1). Catalysed by triosephosphate isomerase (TIM): HPOKI154_01045.
  D-Fructose 1-phosphate <=> Glycerone phosphate + D-Glyceraldehyde (R02568, EC 4.1.2.13). Catalysed by fructose-bisphosphate aldolase, class II: HPOKI154_00960.
  L-Fuculose 1-phosphate => (S)-Lactaldehyde + Glycerone phosphate. L-Fuculose 1-phosphate <=> Glycerone phosphate + (S)-Lactaldehyde (R02262, EC 4.1.2.17). Catalysed by L-fuculose-phosphate aldolase: HPOKI154_00645.
  D-Allose 6-phosphate <=> D-Allulose 6-phosphate (R09030, EC 5.3.1.6). Catalysed by ribose 5-phosphate isomerase B: HPOKI154_02945.

Name of this pathway: Fructose and mannose metabolism - Helicobacter pylori oki154
KEGG pathway hpye00051
Class: Metabolism > Carbohydrate metabolism

## Modules complete in this genome
  GDP-L-Fuc biosynthesis, GDP-Man => GDP-L-Fuc (M01016)
